Cardiolipin Biosynthesis CL(20:2(11Z,14Z)/14:0/22:5(4Z,7Z,10Z,13Z,16Z)/14:0) (SMP0661101)

Organism: Rattus norvegicus
Category: Metabolite Pathway / Metabolic
Propagated by homology from SMP0220568

Summary
Cardiolipin (CL) is an important component of the inner mitochondrial membrane where it constitutes about 20% of the total lipid composition. It is essential for the optimal function of numerous enzymes that are involved in mitochondrial energy metabolism (Wikipedia). Cardiolipin biosynthesis occurs mainly in the mitochondria, but there also exists an alternative synthesis route for CDP-diacylglycerol that takes place in the endoplasmic reticulum. This second route may supplement this pathway. All membrane-localized enzymes are coloured dark green in the image. First, dihydroxyacetone phosphate (or glycerone phosphate) from glycolysis is used by the cytosolic enzyme glycerol-3-phosphate dehydrogenase [NAD(+)] to synthesize sn-glycerol 3-phosphate. Second, the mitochondrial outer membrane enzyme glycerol-3-phosphate acyltransferase esterifies an acyl-group to the sn-1 position of sn-glycerol 3-phosphate to form 1-acyl-sn-glycerol 3-phosphate (lysophosphatidic acid or LPA). Third, the enzyme 1-acyl-sn-glycerol-3-phosphate acyltransferase converts LPA into phosphatidic acid (PA or 1,2-diacyl-sn-glycerol 3-phosphate) by esterifying an acyl-group to the sn-2 position of the glycerol backbone. PA is then transferred to the inner mitochondrial membrane to continue cardiolipin synthesis. Fourth, magnesium-dependent phosphatidate cytidylyltransferase catalyzes the conversion of PA into CDP-diacylglycerol. Fifth, CDP-diacylglycerol--glycerol-3-phosphate 3-phosphatidyltransferase synthesizes phosphatidylglycerophosphate (PGP). Sixth, phosphatidylglycerophosphatase and protein-tyrosine phosphatase dephosphorylates PGP to form phosphatidylglycerol (PG). Last, cardiolipin synthase catalyzes the synthesis of cardiolipin by transferring a phosphatidyl group from a second CDP-diacylglycerol to PG. It requires a divalent metal cation cofactor.

References
PMID 15057822, PMID 22673903, PMID 15489334, PMID 15632090